Pathway: Arginine and proline metabolism - Limosilactobacillus reuteri subsp. reuteri DSM 20016
KEGG pathway lre00330
Organism: Limosilactobacillus reuteri subsp. reuteri DSM 20016 (Prokaryotes > Bacteria > Bacilli > Limosilactobacillus)
The steps and any description are KEGG's general ones. This genome's genes are matched to them by orthology.
Class: Metabolism > Amino acid metabolism

Proline biosynthesis, glutamate => proline (module M00015, partly present):
1) L-Glutamate => L-Glutamyl 5-phosphate. ATP + L-Glutamate <=> ADP + L-Glutamyl 5-phosphate (R00239, EC 2.7.2.11). Catalysed by glutamate 5-kinase: Lreu_0346.
2) L-Glutamyl 5-phosphate => L-Glutamate 5-semialdehyde. Reaction R03313. No gene is listed for this step.
3) L-Glutamate 5-semialdehyde <=> (S)-1-Pyrroline-5-carboxylate. L-Glutamate 5-semialdehyde <=> (S)-1-Pyrroline-5-carboxylate + H2O (R03314). Non-enzymatic.
4) (S)-1-Pyrroline-5-carboxylate <=> L-Proline. L-Proline + NADP+ <=> (S)-1-Pyrroline-5-carboxylate + NADPH + H+ (R01251, EC 1.5.1.2). Catalysed by pyrroline-5-carboxylate reductase: Lreu_0033, Lreu_0344.

Further reactions:
* (S)-1-Pyrroline-5-carboxylate <=> L-Proline. L-Proline + NAD+ <=> (S)-1-Pyrroline-5-carboxylate + NADH + H+ (R01248, EC 1.5.1.2). Catalysed by pyrroline-5-carboxylate reductase: Lreu_0033, Lreu_0344.
* 4-Guanidinobutanamide => 4-Guanidinobutanoate. 4-Guanidinobutanamide + H2O <=> 4-Guanidinobutanoate + Ammonia (R03180, EC 3.5.1.4). Catalysed by amidase: Lreu_0866.
* Creatinine => N-Methylhydantoin. Creatinine + H2O <=> N-Methylhydantoin + Ammonia (R02922, EC 3.5.4.21). Catalysed by cytosine/creatinine deaminase: Lreu_0258.
* L-1-Pyrroline-3-hydroxy-5-carboxylate => Hydroxyproline. Hydroxyproline + NAD+ <=> L-1-Pyrroline-3-hydroxy-5-carboxylate + NADH + H+ (R03291, EC 1.5.1.2). Catalysed by pyrroline-5-carboxylate reductase: Lreu_0033, Lreu_0344.
* L-1-Pyrroline-3-hydroxy-5-carboxylate => Hydroxyproline. Hydroxyproline + NADP+ <=> L-1-Pyrroline-3-hydroxy-5-carboxylate + NADPH + H+ (R03293, EC 1.5.1.2). Catalysed by pyrroline-5-carboxylate reductase: Lreu_0033, Lreu_0344.
* Peptide => L-Proline. Peptide + H2O <=> L-Proline + Peptide (R00135, EC 3.4.11.5). Catalysed by proline iminopeptidase: Lreu_1648.
